One subsystem of model (cdalldorf/coralme), a genome-scale metabolic model of an organism or community that the file does not name: 16 reactions and 22 genes.
The model file names no subsystems; reactions are grouped by the subsystem or pathway that their identifiers have in BiGG, VMH, KEGG or MetaCyc, so a group may be only a fragment of its pathway.

1. Allantoate amidinohydrolase  reversible, EC 3.5.3.4
   Allantoate + H2O ⇌ (-)-Ureidoglycolate + Urea  (cytosol)
   Genes: G_PA14_44850

2. ATP phosphoribosyltransferase, EC 2.4.2.17
   ATP + 5-Phospho-alpha-D-ribose 1-diphosphate → Diphosphate + 1-(5-Phosphoribosyl)-ATP  (cytosol)
   Genes: G_PA14_57800 and G_PA14_65250

3. Phosphoribosyl-ATP pyrophosphatase, EC 3.6.1.31
   H2O + 1-(5-Phosphoribosyl)-ATP → H+ + Diphosphate + 1-(5-Phosphoribosyl)-AMP  (cytosol)
   Genes: G_PA14_66950

4. Phosphoribosyl-AMP cyclohydrolase, EC 3.5.4.19
   H2O + 1-(5-Phosphoribosyl)-AMP → 1-(5-Phosphoribosyl)-5-[(5-phosphoribosylamino)methylideneamino]imidazole-4-carboxamide  (cytosol)
   Genes: G_PA14_66940

5. 1-(5-phosphoribosyl)-5-[(5-phosphoribosylamino)methylideneamino)imidazole-4-carboxamide isomerase, EC 5.3.1.16
   1-(5-Phosphoribosyl)-5-[(5-phosphoribosylamino)methylideneamino]imidazole-4-carboxamide ⇌ 5-[(5-phospho-1-deoxyribulos-1-ylamino)methylideneamino]-1-(5-phosphoribosyl)imidazole-4-carboxamide  (cytosol)
   Genes: G_PA14_67890

6. Imidazole-glycerol-3-phosphate synthase, EC 2.4.2.-, 4.1.3.-
   L-Glutamine + 5-[(5-phospho-1-deoxyribulos-1-ylamino)methylideneamino]-1-(5-phosphoribosyl)imidazole-4-carboxamide → 5-Amino-1-(5-Phospho-D-ribosyl)imidazole-4-carboxamide + D-erythro-1-(Imidazol-4-yl)glycerol 3-phosphate + L-Glutamate + H+  (cytosol)
   Genes: G_PA14_67880 and G_PA14_67920

7. Imidazoleglycerol-phosphate dehydratase, EC 4.2.1.19
   D-erythro-1-(Imidazol-4-yl)glycerol 3-phosphate → H2O + 3-(Imidazol-4-yl)-2-oxopropyl phosphate  (cytosol)
   Genes: G_PA14_67930

8. Histidinol-phosphate transaminase, EC 2.6.1.9
   L-Glutamate + 3-(Imidazol-4-yl)-2-oxopropyl phosphate → 2-Oxoglutarate + L-Histidinol phosphate  (cytosol)
   Genes: G_PA14_23290 or G_PA14_31820 or G_PA14_57770

9. Histidinol-phosphatase, EC 3.1.3.15, 3.1.3.82, 3.1.3.83
   H2O + L-Histidinol phosphate → L-Histidinol + Phosphate  (cytosol)
   Genes: G_PA14_00070 or G_PA14_04380

10. Histidinol dehydrogenase, EC 1.1.1.23
   H2O + L-Histidinol + 2 NAD+ → 3 H+ + L-Histidine + 2 NADH  (cytosol)
   Genes: G_PA14_57780

11. Histidase r, EC 4.3.1.3, 1.8.4.-
   L-Histidine → Ammonium + Urocanate  (cytosol)
   Genes: G_PA14_67260 or G_PA14_67320

12. Urocanase, EC 4.2.1.49
   H2O + Urocanate → 4-Imidazolone-5-propanoate  (cytosol)
   Genes: G_PA14_67350

13. Imidazolonepropionase, EC 3.5.2.-, 3.5.2.7
   4-Imidazolone-5-propanoate + H2O → N-Formimidoyl-L-glutamate + H+  (cytosol)
   Genes: G_PA14_67250

14. Formimidoylglutamase, EC 3.5.3.8
   N-Formimidoyl-L-glutamate + H2O + H+ → Formamide + L-Glutamate  (cytosol)
   Genes: G_PA14_23170

15. N formimino L glutamate inimohydrolase, EC 3.5.3.13
   N-Formimidoyl-L-glutamate + H2O + H+ → N-Formyl-L-glutamate + Ammonium  (cytosol)
   Genes: G_PA14_67440

16. N Formyl L glutamate amidohydrolase, EC 3.5.3.8
   N-Formyl-L-glutamate + H2O → Formate + L-Glutamate  (cytosol)
   Genes: G_PA14_67240

Genes: G_PA14_44850, G_PA14_57800, G_PA14_65250, G_PA14_23170, G_PA14_67260, G_PA14_67320, G_PA14_57780, G_PA14_00070, G_PA14_04380, G_PA14_23290, G_PA14_31820, G_PA14_57770, G_PA14_67880, G_PA14_67920, G_PA14_67930, G_PA14_67250, G_PA14_66940, G_PA14_66950, G_PA14_67890, G_PA14_67350, G_PA14_67240, G_PA14_67440

Subsystem: Histidine metabolism